A KEGG organism pathway
Organism: Saccharolobus solfataricus SARC-B (Prokaryotes > Archaea > Thermoproteota > Saccharolobus)
Projected from a reference pathway through KEGG orthologs, so not all of it need apply to this organism.

## Reactions
* Glycerone phosphate => sn-Glycerol 1-phosphate. sn-Glycerol 1-phosphate + NAD+ <=> Glycerone phosphate + NADH + H+ (R05679, EC 1.1.1.261). Catalysed by glycerol-1-phosphate dehydrogenase [NAD(P)+]: SULB_1846.
* sn-Glycerol 1-phosphate => 3-(O-Geranylgeranyl)-sn-glycerol 1-phosphate. Geranylgeranyl diphosphate + sn-Glycerol 1-phosphate <=> Diphosphate + 3-(O-Geranylgeranyl)-sn-glycerol 1-phosphate (R04158, EC 2.5.1.41). Catalysed by phosphoglycerol geranylgeranyltransferase: SULB_1280.
* 3-(O-Geranylgeranyl)-sn-glycerol 1-phosphate => 2,3-Bis-(O-geranylgeranyl)-sn-glycerol 1-phosphate. Geranylgeranyl diphosphate + 3-(O-Geranylgeranyl)-sn-glycerol 1-phosphate <=> Diphosphate + 2,3-Bis-(O-geranylgeranyl)-sn-glycerol 1-phosphate (R04520, EC 2.5.1.42). Catalysed by geranylgeranylglycerol-phosphate geranylgeranyltransferase: SULB_1676.
* 2,3-Bis-(O-geranylgeranyl)-sn-glycerol 1-phosphate => CDP-2,3-bis-(O-geranylgeranyl)-sn-glycerol. CTP + 2,3-Bis-(O-geranylgeranyl)-sn-glycerol 1-phosphate <=> Diphosphate + CDP-2,3-bis-(O-geranylgeranyl)-sn-glycerol (R08966, EC 2.7.7.67). Catalysed by CDP-2,3-bis-(O-geranylgeranyl)-sn-glycerol synthase: SULB_1868.
* Glycerone phosphate => sn-Glycerol 1-phosphate. sn-Glycerol 1-phosphate + NADP+ <=> Glycerone phosphate + NADPH + H+ (R05680, EC 1.1.1.261). Catalysed by glycerol-1-phosphate dehydrogenase [NAD(P)+]: SULB_1846.
* sn-Glycerol 3-phosphate <=> Glycerone phosphate. sn-Glycerol 3-phosphate + FAD <=> Glycerone phosphate + FADH2 (R00848, EC 1.1.5.3). Catalysed by glycerol-3-phosphate dehydrogenase: SULB_0327; glycerol-3-phosphate dehydrogenase subunit C: SULB_0449.

## Compounds on the reference map, across all species
Acyl-CoA; L-Serine; Acetaldehyde; sn-Glycerol 3-phosphate; Glycerone phosphate; Choline; Phosphatidylcholine; Ethanolamine; CDP-diacylglycerol; CDP-choline; Phosphatidylglycerol; Ethanolamine phosphate; Phosphatidylethanolamine; Phosphatidate; CDP-glycerol; CDP-ethanolamine; Choline phosphate; sn-Glycerol 1-phosphate; 1,2-Diacyl-sn-glycerol; sn-Glycero-3-phosphocholine; 1-Acyl-sn-glycerol 3-phosphate; 1-Phosphatidyl-D-myo-inositol; N-Methylethanolamine phosphate; sn-Glycero-3-phosphoethanolamine; Phosphatidyl-N-methylethanolamine; Acetylcholine; Phosphatidylserine; Acylglycerone phosphate; 1-Acylglycerophosphoinositol; L-Serine-phosphoethanolamine; Phosphatidylglycerophosphate; 2-Acyl-sn-glycerol 3-phosphate; 1-Acyl-sn-glycero-3-phosphocholine; 2-Acyl-sn-glycero-3-phosphocholine; Phosphatidyl-N-dimethylethanolamine; 1-Acyl-sn-glycero-3-phosphoethanolamine; 3-(O-Geranylgeranyl)-sn-glycerol 1-phosphate; 2,3-Bis-(O-geranylgeranyl)-sn-glycerol 1-phosphate; 2-Acyl-sn-glycero-3-phosphoethanolamine; 2-Acyl-sn-glycero-3-phosphoserine; Aminoacyl-phosphatidylglycerol; Cardiolipin; Triethanolamine; Diethanolamine; Phosphodimethylethanolamine; CDP-2,3-bis-(O-geranylgeranyl)-sn-glycerol; 1-Acyl-sn-glycero-3-phosphoserine; 1-Acyl-sn-glycero-3-phosphoglycerol; Monolysocardiolipin; Diacylglycerylhomoserine; Diacylglyceryl-N,N,N-trimethylhomoserine; 2,3-Bis-(O-geranylgeranyl)-sn-glycero-1-phospho-L-serine; 2,3-Bis-(O-phytanyl)-sn-glycerol 1-phosphate; Heptaprenylglyceryl phosphate; Heptaprenylglycerol; Diacetylheptaprenylglycerol

Name of this pathway: Glycerophospholipid metabolism - Saccharolobus solfataricus SARC-B
KEGG pathway ssol00564
Class: Metabolism > Lipid metabolism

## Related pathways
* Glycolysis / Gluconeogenesis; Glycine, serine and threonine metabolism; Glycerolipid metabolism; Inositol phosphate metabolism; Pyruvate metabolism
